Path2Models BMID000000141032: alpha-Linolenic acid metabolism
Organism: Ralstonia solanacearum (strain GMI1000)
9 reactions and 18 genes.
The model assigns no subsystems; reactions are grouped by the KEGG pathway of their KEGG reaction, so a group may be only a fragment of its pathway. Arrows are two-way because the pipeline did not curate directions.

1. R07899, EC 2.3.1.16
   CoA + OPC4-3-ketoacyl-CoA ⇌ acetyl-CoA(4-) + jasmonoyl-CoA  (intracellular)
   Genes: RSc0475 or RSc2252 or MetaCyc_GCVU_2292_MONOMER

2. R07895, EC 2.3.1.16
   CoA + OPC6-3-ketoacyl-CoA ⇌ acetyl-CoA(4-) + OPC4-CoA  (intracellular)
   Genes: RSc0475 or RSc2252 or MetaCyc_GCVU_2292_MONOMER

3. R07891, EC 2.3.1.16
   CoA + OPC8-3-ketoacyl-CoA ⇌ acetyl-CoA(4-) + OPC6-CoA  (intracellular)
   Genes: RSc0475 or RSc2252 or MetaCyc_GCVU_2292_MONOMER

4. R07897, EC 4.2.1.17, 4.2.1.74
   H2O + OPC4-trans-2-enoyl-CoA ⇌ OPC4-3-hydroxyacyl-CoA  (intracellular)
   Genes: MetaCyc_GCVU_3538_MONOMER or MetaCyc_GCVU_3728_MONOMER or MetaCyc_GCVU_4151_MONOMER or MetaCyc_GCVU_4152_MONOMER or MetaCyc_GCVU_4175_MONOMER or MetaCyc_GCVU_268_MONOMER or MetaCyc_GCVU_305_MONOMER or MetaCyc_GCVU_478_MONOMER or MetaCyc_GCVU_1319_MONOMER or MetaCyc_GCVU_2050_MONOMER or MetaCyc_GCVU_2920_MONOMER or MetaCyc_GCVU_2921_MONOMER

5. R07898, EC 1.1.1.211, 1.1.1.35
   H(+) + NADH(2-) + OPC4-3-ketoacyl-CoA ⇌ OPC4-3-hydroxyacyl-CoA + NAD(+)  (intracellular)
   Genes: MetaCyc_GCVU_476_MONOMER or MetaCyc_GCVU_1793_MONOMER or MetaCyc_GCVU_2576_MONOMER

6. R07894, EC 1.1.1.211, 1.1.1.35
   H(+) + NADH(2-) + OPC6-3-ketoacyl-CoA ⇌ OPC6-3-hydroxyacyl-CoA + NAD(+)  (intracellular)
   Genes: MetaCyc_GCVU_476_MONOMER or MetaCyc_GCVU_1793_MONOMER or MetaCyc_GCVU_2576_MONOMER

7. R07893, EC 4.2.1.17, 4.2.1.74
   H2O + OPC6-trans-2-enoyl-CoA ⇌ OPC6-3-hydroxyacyl-CoA  (intracellular)
   Genes: MetaCyc_GCVU_3538_MONOMER or MetaCyc_GCVU_3728_MONOMER or MetaCyc_GCVU_4151_MONOMER or MetaCyc_GCVU_4152_MONOMER or MetaCyc_GCVU_4175_MONOMER or MetaCyc_GCVU_268_MONOMER or MetaCyc_GCVU_305_MONOMER or MetaCyc_GCVU_478_MONOMER or MetaCyc_GCVU_1319_MONOMER or MetaCyc_GCVU_2050_MONOMER or MetaCyc_GCVU_2920_MONOMER or MetaCyc_GCVU_2921_MONOMER

8. R07890, EC 1.1.1.211, 1.1.1.35
   H(+) + NADH(2-) + OPC8-3-ketoacyl-CoA ⇌ OPC8-3-hydroxyacyl-CoA + NAD(+)  (intracellular)
   Genes: MetaCyc_GCVU_476_MONOMER or MetaCyc_GCVU_1793_MONOMER or MetaCyc_GCVU_2576_MONOMER

9. R07889, EC 4.2.1.17, 4.2.1.74
   H2O + OPC8-trans-2-enoyl-CoA ⇌ OPC8-3-hydroxyacyl-CoA  (intracellular)
   Genes: MetaCyc_GCVU_3538_MONOMER or MetaCyc_GCVU_3728_MONOMER or MetaCyc_GCVU_4151_MONOMER or MetaCyc_GCVU_4152_MONOMER or MetaCyc_GCVU_4175_MONOMER or MetaCyc_GCVU_268_MONOMER or MetaCyc_GCVU_305_MONOMER or MetaCyc_GCVU_478_MONOMER or MetaCyc_GCVU_1319_MONOMER or MetaCyc_GCVU_2050_MONOMER or MetaCyc_GCVU_2920_MONOMER or MetaCyc_GCVU_2921_MONOMER

Genes: RSc0475, RSc2252, MetaCyc_GCVU_2292_MONOMER, MetaCyc_GCVU_3538_MONOMER, MetaCyc_GCVU_3728_MONOMER, MetaCyc_GCVU_4151_MONOMER, MetaCyc_GCVU_4152_MONOMER, MetaCyc_GCVU_4175_MONOMER, MetaCyc_GCVU_268_MONOMER, MetaCyc_GCVU_305_MONOMER, MetaCyc_GCVU_478_MONOMER, MetaCyc_GCVU_1319_MONOMER, MetaCyc_GCVU_2050_MONOMER, MetaCyc_GCVU_2920_MONOMER, MetaCyc_GCVU_2921_MONOMER, MetaCyc_GCVU_476_MONOMER, MetaCyc_GCVU_1793_MONOMER, MetaCyc_GCVU_2576_MONOMER